# Sulfur cycle - Psychrobacter sp. DAB_AL43B
KEGG pathway psyc01320
Organism: Psychrobacter sp. DAB_AL43B (Prokaryotes > Bacteria > other Gammaproteobacteria > Psychrobacter)
Derived from the reference map by orthology, which does not show that the pathway is active here.
Class: Pathway map

Sulfur is one of the six most common chemical elements CHNOPS that constitute living organisms. This map shows a biogeochemical cycle of sulfur compounds and how different microorganisms are responsible for chemical transformations under different environments including atmospheric, hydrospheric and lithospheric environments. Details of chemical reactions and responsible enzymes are shown in map00920 for Sulfur metabolism. Here chemical transformations are represented by KEGG modules, including sulfur reduction from elemental sulfur to hydrogen sulfide by sulfur-reducing bacteria and archaea, sulfide oxidation from hydrogen sulfide to elemental sulfur by sulfur-oxidizing phototrophs, sulfur oxidataion from thiosulfate to sulfate by sulfur-oxidizing chemotrophs, dissimilatory sulfate reduction by sulfate-reducing bacteria and archaea, and assimilatory sulfate reduction by both prokaryotes and eukaryotes excluding animals.

## Reactions
- Sulfate => Adenylyl sulfate. ATP + Sulfate <=> Diphosphate + Adenylyl sulfate (R00529, EC 2.7.7.4). Catalysed by sulfate adenylyltransferase: sat (DABAL43B_1431).
- 3'-Phosphoadenylyl sulfate => Sulfite. Thioredoxin + 3'-Phosphoadenylyl sulfate <=> Thioredoxin disulfide + Sulfite + Adenosine 3',5'-bisphosphate (R02021, EC 1.8.4.8). Catalysed by phosphoadenosine phosphosulfate reductase: cysH (DABAL43B_1428).
- Sulfite => Hydrogen sulfide. Hydrogen sulfide + 3 NADP+ + 3 H2O <=> Sulfite + 3 NADPH + 3 H+ (R00858, EC 1.8.1.2). Catalysed by sulfite reductase (NADPH) hemoprotein beta-component: cysI (DABAL43B_1430).
- Thiosulfate => Tetrathionate. 2 Thiosulfate + 2 Ferricytochrome c <=> Tetrathionate + 2 Ferrocytochrome c (R00029, EC 1.8.2.2). Catalysed by thiosulfate dehydrogenase: DABAL43B_1895, DABAL43B_2548.
